Cardiolipin Biosynthesis CL(i-13:0/i-17:0/i-21:0/a-13:0) (SMP0058780, PW059707)

Organism: Homo sapiens
Category: Disease

Summary:
Cardiolipin (CL) is an important component of the inner mitochondrial membrane where it constitutes about 20% of the total lipid composition. It is essential for the optimal function of numerous enzymes that are involved in mitochondrial energy metabolism. (Wikipedia) Cardiolipin biosynthesis occurs mainly in the mitochondria, but there also exists an alternative synthesis route for CDP-diacylglycerol that takes place in the endoplasmic reticulum. This second route may supplement this pathway. All membrane-localized enzymes are coloured dark green in the image. First, dihydroxyacetone phosphate (or glycerone phosphate) from glycolysis is used by the cytosolic enzyme glycerol-3-phosphate dehydrogenase [NAD(+)] to synthesize sn-glycerol 3-phosphate. Second, the mitochondrial outer membrane enzyme glycerol-3-phosphate acyltransferase esterifies an acyl-group to the sn-1 position of sn-glycerol 3-phosphate to form 1-acyl-sn-glycerol 3-phosphate (lysophosphatidic acid or LPA). Third, the enzyme 1-acyl-sn-glycerol-3-phosphate acyltransferase converts LPA into phosphatidic acid (PA or 1,2-diacyl-sn-glycerol 3-phosphate) by esterifying an acyl-group to the sn-2 position of the glycerol backbone. PA is then transferred to the inner mitochondrial membrane to continue cardiolipin synthesis. Fourth, magnesium-dependent phosphatidate cytidylyltransferase catalyzes the conversion of PA into CDP-diacylglycerol. Fifth, CDP-diacylglycerol--glycerol-3-phosphate 3-phosphatidyltransferase synthesizes phosphatidylglycerophosphate (PGP). Sixth, phosphatidylglycerophosphatase and protein-tyrosine phosphatase dephosphorylates PGP to form phosphatidylglycerol (PG). Last, cardiolipin synthase catalyzes the synthesis of cardiolipin by transferring a phosphatidyl group from a second CDP-diacylglycerol to PG. It requires a divalent metal cation cofactor. Newly synthesized cardiolipins undergo remodeling, a process carried out by the enzyme tafazzin. A mutated tafazzin gene disrupts this post-synthetic remodeling and causes Barth syndrome (BTHS), an X-linked human disease (PMID: 16973164). BTHS patients seem to lack acyl specificity and consequently, many potential cardiolipin species can exist (PMID: 16226238).

Steps:
1. NADH + Dihydroxyacetone phosphate + Hydrogen Ion => NAD + Glycerol 3-phosphate; catalyst: Glycerol-3-phosphate dehydrogenase [NAD(+)], cytoplasmic (GPD1)
2. Isotridecanoyl-CoA + Glycerol 3-phosphate => Coenzyme A + LPA(i-13:0/0:0); catalyst: Glycerol-3-phosphate acyltransferase 1, mitochondrial (GPAM)
3. LPA(i-13:0/0:0) + Isoheptadecanoyl-CoA => Coenzyme A + PA(i-13:0/i-17:0); catalyst: 1-acyl-sn-glycerol-3-phosphate acyltransferase epsilon (AGPAT5)
4. Cytidine triphosphate + PA(i-13:0/i-17:0) => CDP-DG(i-13:0/i-17:0) + Pyrophosphate; catalyst: Phosphatidate cytidylyltransferase 2 (CDS2); EC 2.7.7.41
5. CDP-DG(i-13:0/i-17:0) + Glycerol 3-phosphate => Cytidine monophosphate + PGP(i-13:0/i-17:0); catalyst: CDP-diacylglycerol--glycerol-3-phosphate 3-phosphatidyltransferase, mitochondrial (PGS1); EC 2.7.8.5
6. Water + PGP(i-13:0/i-17:0) => PG(i-13:0/i-17:0) + Phosphate; catalyst: Phosphatidylglycerophosphatase and protein-tyrosine phosphatase 1 (PTPMT1)
7. PG(i-13:0/i-17:0) + CDP-DG(i-21:0/a-13:0) => CL(i-13:0/i-17:0/i-21:0/a-13:0) + Cytidine monophosphate; catalyst: Cardiolipin synthase (CRLS1)

Linked pathways:
Glycolysis via Dihydroxyacetone phosphate

Proteins:
Phosphatidate cytidylyltransferase 2 (CDS2, O95674); Cardiolipin synthase (CRLS1, Q9UJA2); CDP-diacylglycerol--glycerol-3-phosphate 3-phosphatidyltransferase, mitochondrial (PGS1, Q32NB8); Glycerol-3-phosphate acyltransferase 1, mitochondrial (GPAM, Q9HCL2); Glycerol-3-phosphate dehydrogenase [NAD(+)], cytoplasmic (GPD1, P21695); Phosphatidylglycerophosphatase and protein-tyrosine phosphatase 1 (PTPMT1, Q8WUK0); 1-acyl-sn-glycerol-3-phosphate acyltransferase epsilon (AGPAT5, Q9NUQ2)

Metabolites:
CDP-DG(i-13:0/i-17:0); CDP-DG(i-21:0/a-13:0); CL(i-13:0/i-17:0/i-21:0/a-13:0); Coenzyme A; Cytidine monophosphate; Cytidine triphosphate; Dihydroxyacetone phosphate; Glycerol 3-phosphate; Hydrogen Ion; Isoheptadecanoyl-CoA; Isotridecanoyl-CoA; LPA(i-13:0/0:0); NAD; NADH; PA(i-13:0/i-17:0); PG(i-13:0/i-17:0); PGP(i-13:0/i-17:0); Phosphate; Pyrophosphate; Water

References:
PMID 16678169, PMID 21173190, PMID 22409430, PMID 18238778, PMID 16460752, PMID 24549054, PMID 7772607, PMID 14702039, PMID 17974005